Butanoate metabolism in Nitrosomonas sp. AL212
Subsystem of Path2Models BMID000000140529, a genome-scale metabolic model of Nitrosomonas sp. AL212. It holds 15 reactions and 21 genes.
The model assigns no subsystems; reactions are grouped by the KEGG pathway of their KEGG reaction, so a group may be only a fragment of its pathway. Arrows are two-way because the pipeline did not curate directions.

reaction | equation | compartment | EC | gene rule | PMID
Butanoyl-CoA:oxygen 2-oxidoreductase | H(+) + crotonoyl-CoA(4-) + FADH2 <=> H(+) + butanoyl-CoA + FAD | intracellular | 1.3.3.6, 1.3.8.1, 1.3.8.7, 1.3.99.-, 1.3.99.2, 1.3.99.3 | NAL212_1477 | -
Butanoyl-CoA:(acceptor) 2,3-oxidoreductase | H(+) + NADH(2-) + crotonoyl-CoA(4-) <=> butanoyl-CoA + NAD(+) | intracellular | 1.3.1.44, 1.3.8.1, 1.3.99.2 | NAL212_1477 | -
Butanoyl-CoA:acetate CoA-transferase | acetyl-CoA(4-) + butyrate <=> butanoyl-CoA + acetate | intracellular | 2.8.3.8 | - | -
(S)-3-Hydroxybutanoyl-CoA:NAD+ oxidoreductase | H(+) + NADH(2-) + acetoacetyl-CoA(4-) <=> (S)-3-hydroxybutanoyl-CoA(4-) + NAD(+) | intracellular | 1.1.1.157, 1.1.1.211, 1.1.1.35 | NAL212_1991 | -
(S)-3-Hydroxybutanoyl-CoA:NADP+ oxidoreductase | H(+) + acetoacetyl-CoA(4-) + NADPH <=> (S)-3-hydroxybutanoyl-CoA(4-) + NADP(+) | intracellular | 1.1.1.157, 1.1.1.35 | NAL212_1991 | -
Succinate-semialdehyde:NADP+ oxidoreductase | 2 H(+) + succinate(2-) + NADPH <=> 4-oxobutanoate + H2O + NADP(+) | intracellular | 1.2.1.16, 1.2.1.79 | NAL212_2796 or NAL212_2953 or MetaCyc_GHZ8_2673_MONOMER or MetaCyc_GHZ8_2830_MONOMER | -
Succinate-semialdehyde:NAD+ oxidoreductase | 2 H(+) + NADH(2-) + succinate(2-) <=> 4-oxobutanoate + H2O + NAD(+) | intracellular | 1.2.1.16, 1.2.1.24 | NAL212_2796 or NAL212_2953 | -
R03544 | H(+) + NADH(2-) + butanal <=> butan-1-ol + NAD(+) | intracellular | 1.1.1.- | - | -
4-aminobutanoate:2-oxoglutarate aminotransferase | 4-oxobutanoate + L-glutamate <=> 4-aminobutanoate + 2-oxoglutarate | intracellular | 2.6.1.19 | MetaCyc_GHZ8_551_MONOMER | -
Acetyl-CoA:acetyl-CoA C-acetyltransferase | CoA + acetoacetyl-CoA(4-) <=> 2 acetyl-CoA(4-) | intracellular | 2.3.1.16, 2.3.1.9 | NAL212_0503 | -
Acetyl-CoA:formate C-acetyltransferase | CoA + pyruvate <=> acetyl-CoA(4-) + formate | intracellular | 1.97.1.4, 2.3.1.54 | NAL212_1028 or NAL212_1335 or NAL212_1391 or NAL212_1580 or NAL212_1581 | -
pyruvate:ferredoxin 2-oxidoreductase (CoA-acetylating) | H(+) + CO(2) + reduced ferredoxin + acetyl-CoA(4-) <=> CoA + oxidized ferredoxin + pyruvate | intracellular | 1.2.7.-, 1.2.7.1 | NAL212_1028 or NAL212_1335 or NAL212_1391 or NAL212_1580 or NAL212_1581 | -
pyruvate:pyruvate acetaldehydetransferase (decarboxylating) | H(+) + 2 pyruvate <=> CO(2) + 2-acetyllactate | intracellular | 2.2.1.6, 4.1.3.18 | NAL212_2184 or NAL212_2185 or MetaCyc_GHZ8_2053_MONOMER or MetaCyc_GHZ8_2054_MONOMER | -
Succinate:ubiquinone oxidoreductase | succinate(2-) + Ubiquinone <=> Ubiquinol + fumarate(2-) | intracellular | 1.3.5.1 | NAL212_1785 or NAL212_2000 or NAL212_2001 or NAL212_2002 | -
(3R)-3-Hydroxybutanoyl-CoA hydro-lyase | H2O + crotonoyl-CoA(4-) <=> (R)-3-hydroxybutanoyl-CoA(4-) | intracellular | 1.1.1.36, 4.2.1.55 | - | -

Genes: NAL212_1477, NAL212_1991, NAL212_0503, NAL212_2796, NAL212_2953, MetaCyc_GHZ8_2673_MONOMER, MetaCyc_GHZ8_2830_MONOMER, NAL212_2184, NAL212_2185, MetaCyc_GHZ8_2053_MONOMER, MetaCyc_GHZ8_2054_MONOMER, NAL212_1028, NAL212_1335, NAL212_1391, NAL212_1580, NAL212_1581, NAL212_1785, NAL212_2000, NAL212_2001, NAL212_2002, MetaCyc_GHZ8_551_MONOMER